Glycine, serine, and threonine metabolism in Saccharomyces cerevisiae S288C
Subsystem of iFF708 (Sophlechim/Modelagem-in-silico-de-plataformas-microbianas-em-escala-gen-mica), a genome-scale metabolic model of Saccharomyces cerevisiae S288C. It holds 23 reactions and 19 genes.

1. Aspartokinase, EC 2.7.2.4
   L-aspartate_C4H7NO4 + ATP_C10H16N5O13P3 → 4-phospho-L-aspartate_C4H8NO7P + ADP_C10H15N5O10P2  (cytosol)
   Genes: HOM3

2. Aspartate-semialdehyde dehydrogenase, EC 1.2.1.11
   NADPH_C21H30N7O17P3 + 4-phospho-L-aspartate_C4H8NO7P → NADP(+)_C21H28N7O17P3 + phosphate_H3O4P + L-aspartate 4-semialdehyde_C4H7NO3  (cytosol)
   Genes: HOM2

3. Homoserine dehydrogenase, EC 1.1.1.3
   NADH_C21H29N7O14P2 + L-aspartate 4-semialdehyde_C4H7NO3 → NAD(+)_C21H27N7O14P2 + L-homoserine_C4H9NO3  (cytosol)
   Genes: HOM6

4. Homoserine kinase, EC 2.7.1.39
   ATP_C10H16N5O13P3 + L-homoserine_C4H9NO3 → O-phospho-L-homoserine_C4H10NO6P + ADP_C10H15N5O10P2  (cytosol)
   Genes: THR1

5. Threonine synthase, EC 4.2.3.1
   O-phospho-L-homoserine_C4H10NO6P → phosphate_H3O4P + L-threonine_C4H9NO3  (cytosol)
   Genes: THR4

6. Threonine dehydrogenase, EC 1.1.1.103
   NAD(+)_C21H27N7O14P2 + L-threonine_C4H9NO3 → NADH_C21H29N7O14P2 + glycine_C2H5NO2 + acetate_C2H4O2  (cytosol)

7. Alanine--glyoxylate aminotransferase 1, EC 2.6.1.44
   L-alanine_C3H7NO2 + glyoxylate_C2H2O3 ⇌ pyruvate_C3H4O3 + glycine_C2H5NO2  (cytosol)
   Genes: AGX1

8. Aminomethyltransferase, mitochondrial, EC 2.1.2.10
   NAD(+)_C21H27N7O14P2 + glycine_C2H5NO2 + tetrahydrofolate_C19H23N7O6 → 5,10-methylenetetrahydrofolate_C20H23N7O6 + NADH_C21H29N7O14P2 + NH3_H3N + CO2_CO2  (cytosol)
   Genes: GCV1

9. Serine hydroxymethyltransferase, cytosolic, EC 2.1.2.1
   L-serine_C3H7NO3 + tetrahydrofolate_C19H23N7O6 ⇌ 5,10-methylenetetrahydrofolate_C20H23N7O6 + glycine_C2H5NO2  (cytosol)
   Genes: SHM2

10. Low specificity L-threonine aldolase, EC 4.1.2.5
   L-threonine_C4H9NO3 → acetaldehyde_C2H4O + glycine_C2H5NO2  (cytosol)
   Genes: GLY1

11. L-threonine dehydratase, EC 4.3.1.19
   L-threonine_C4H9NO3 → 2-oxobutanoate_C4H6O3 + NH3_H3N  (cytosol)
   Genes: CHA1

12. D-3-phosphoglycerate dehydrogenase 1, EC 1.1.1.95
   NAD(+)_C21H27N7O14P2 + 3-phospho-D-glycerate_C3H7O7P → NADH_C21H29N7O14P2 + 3-phosphonooxypyruvate_C3H5O7P  (cytosol)
   Genes: SER3

13. Phosphoserine aminotransferase, EC 2.6.1.52
   L-glutamate_C5H9NO4 + 3-phosphonooxypyruvate_C3H5O7P → O-phosphoserine_C3H8NO6P + 2-oxoglutarate_C5H6O5  (cytosol)
   Genes: SER1

14. Phosphoserine phosphatase, EC 3.1.3.3
   O-phosphoserine_C3H8NO6P → L-serine_C3H7NO3 + phosphate_H3O4P  (cytosol)
   Genes: SER2

15. Cystathionine beta-synthase, EC 4.2.1.22
   L-serine_C3H7NO3 + homocysteine_C4H9NO2S → L-cystathionine_C7H14N2O4S  (cytosol)
   Genes: CYS4

16. L-serine dehydratase, EC 4.3.1.17
   L-serine_C3H7NO3 → pyruvate_C3H4O3 + NH3_H3N  (cytosol)
   Genes: SDL1

17. L-serine dehydratase, EC 4.3.1.17
   L-serine_C3H7NO3 → pyruvate_C3H4O3 + NH3_H3N  (cytosol)
   Genes: CHA1

18. D-3-phosphoglycerate dehydrogenase 2, EC 1.1.1.95
   NAD(+)_C21H27N7O14P2 + 3-phospho-D-glycerate_C3H7O7P → NADH_C21H29N7O14P2 + 3-phosphonooxypyruvate_C3H5O7P  (cytosol)
   Genes: SER33

19. Homoserine dehydrogenase, EC 1.1.1.3
   NADPH_C21H30N7O17P3 + L-aspartate 4-semialdehyde_C4H7NO3 → NADP(+)_C21H28N7O17P3 + L-homoserine_C4H9NO3  (cytosol)
   Genes: HOM6

20. Threonine dehydratase, mitochondrial, EC 4.3.1.19
   L-threonine_C4H9NO3 → 2-oxobutanoate_C4H6O3 + NH3_H3N  (mitochondrion)
   Genes: ILV1

21. Serine hydroxymethyltransferase, mitochondrial, EC 2.1.2.1
   L-serine_C3H7NO3 + tetrahydrofolate_C19H23N7O6 ⇌ 5,10-methylenetetrahydrofolate_C20H23N7O6 + glycine_C2H5NO2  (mitochondrion)
   Genes: SHM1

22. Glycine dehydrogenase [decarboxylating], mitochondrial, EC 1.4.4.2
   lipoamide_C8H15NOS2 + glycine_C2H5NO2 ⇌ CO2_CO2 + S-aminomethyldihydrolipoylprotein_C9H19N2OS2R  (mitochondrion)
   Genes: GCV2

23. Aminomethyltransferase, mitochondrial, EC 2.1.2.10
   glycine_C2H5NO2 [mitochondrion] + NAD(+)_C21H27N7O14P2 [mitochondrion] + tetrahydrofolate_C19H23N7O6 [mitochondrion] → 5,10-methylenetetrahydrofolate_C20H23N7O6 [mitochondrion] + NH3_H3N [cytosol] + NADH_C21H29N7O14P2 [mitochondrion] + CO2_CO2 [cytosol]
   Genes: GCV1

Genes: CYS4, GCV2, THR4, HOM3, HOM2, THR1, SER3, SER2, GLY1, ILV1, AGX1, SER33, SDL1, GCV1, SER1, SHM1, SHM2, CHA1, HOM6